AGORA2 Ruminococcaceae nov ERR1022299, a genome-scale metabolic model of Ruminococcaceae nov ERR1022299: subsystems with one or two reactions

Inositol phosphate metabolism
1. inositol 2 dehydrogenase, EC 1.1.1.18
   myo-inositol + NAD+ -> 2-Inosose + H+ + NADH  (cytosol)
   Genes: ERR1022299.contigs.RAST.CDS.572
2. 2-Inosose dehydratase, EC 4.2.1.44
   2-Inosose -> D-2,3-Diketo 4-deoxy-epi-inositol + H2O  (cytosol)
   Genes: ERR1022299.contigs.RAST.CDS.1331 or ERR1022299.contigs.RAST.CDS.639

Ascorbate and aldarate metabolism
1. L-Arabinono-1,4-lactone lactonohydrolase, EC 3.1.1.15
   L-Arabinono-1,4-lactone + H2O <-> L-Arabinonate + H+  (cytosol)
   Genes: ERR1022299.contigs.RAST.CDS.1242

Tryptophan metabolism
1. Acetyl Coenzyme A C-Acetyltransferase, EC 2.3.1.9
   2 Acetyl-CoA <-> Acetoacetyl-CoA + CoA  (cytosol)
   Genes: ERR1022299.contigs.RAST.CDS.1968 or ERR1022299.contigs.RAST.CDS.1968

Butanoate metabolism
1. acetoin dehydrogenase complex, EC 2.3.1.190
   (R)-Acetoin + CoA + NAD+ <-> Acetaldehyde + Acetyl-CoA + H+ + NADH  (cytosol)
   Genes: ERR1022299.contigs.RAST.CDS.2725 and unknown genes

Glutathione metabolism
1. Alanyl Aminopeptidase (Cys-Gly), EC 3.4.11.1, 3.4.11.2, 3.4.11.23, 3.4.13.-, 3.4.13.18
   L-cysteinylglycine + H2O -> L-cysteine + Glycine  (cytosol)
   Genes: ERR1022299.contigs.RAST.CDS.1126 or ERR1022299.contigs.RAST.CDS.1758 or ERR1022299.contigs.RAST.CDS.38
2. Gamma-glutamyltransferase, EC 2.3.2.2
   L-cysteinylglycine + L-glutamate -> Reduced glutathione + H2O  (cytosol)

Biotin metabolism
1. biotin-carboxyl-carrier-protein:carbon-dioxide ligase (ADP-forming)
   Holocarboxylase (biotin covalent bound to Lys residue of apoC) + ATP + Bicarbonate -> ADP + Carboxybiotin-carboxyl-carrier protein + H+ + phosphate  (cytosol)
   Genes: ERR1022299.contigs.RAST.CDS.1213 and unknown gene and ERR1022299.contigs.RAST.CDS.1215 and unknown gene

Benzoate degradation
1. 4-carboxymuconolactone decarboxylase, EC 4.1.1.44
   2-Carboxy-2,5-dihydro-5-oxofuran-2-acetate + H+ -> 5-Oxo-4,5-dihydrofuran-2-acetate + CO2  (cytosol)
   Genes: ERR1022299.contigs.RAST.CDS.2238 or ERR1022299.contigs.RAST.CDS.2237

Lipopolysaccharide biosynthesis
1. Glucosyltransferase IV, reversible, EC 2.4.1.-
   phosphate + Sucrose <-> D-Fructose + D-Glucose 1-phosphate  (cytosol)
   Genes: ERR1022299.contigs.RAST.CDS.216
2. D-glycero-D-manno-heptose 1,7-bisphosphate phosphatase, EC 3.1.3.82, 3.1.3.83
   D-Glycero-D-manno-heptose 1,7-bisphosphate + H2O -> D-Glycero-D-manno-heptose 1-phosphate + phosphate  (cytosol)
   Genes: ERR1022299.contigs.RAST.CDS.1151

tRNA Charging
1. glutamyl-tRNA reductase, EC 1.2.1.70
   L-Glutamyl-tRNA(Glu) + H+ + NADPH -> L-Glutamate 1-semialdehyde + NADP+ + tRNA (Glu)  (cytosol)
   Genes: ERR1022299.contigs.RAST.CDS.1804
2. Glutamyl-tRNA synthetase, EC 6.1.1.17
   ATP + L-glutamate + tRNA (Glu) -> AMP + L-Glutamyl-tRNA(Glu) + Diphosphate  (cytosol)
   Genes: ERR1022299.contigs.RAST.CDS.875

Miscellaneous
1. Carboxylic Acid Dissociation, EC 4.2.1.1
   CO2 + H2O <-> H+ + Bicarbonate  (cytosol)

Squalene and cholesterol synthesis
1. Isopentenyl-Diphosphate D-Isomerase, EC 5.3.3.2
   Isopentenyl diphosphate <-> Dimethylallyl diphosphate  (cytosol)

Propanoate metabolism
1. 2-Oxobutanoate formate lyase, EC 2.3.1.54
   2-Oxobutanoate + CoA -> Formate + Propanoyl-CoA  (cytosol)
   Genes: ERR1022299.contigs.RAST.CDS.581 or ERR1022299.contigs.RAST.CDS.2543 or ERR1022299.contigs.RAST.CDS.452
2. Propionate kinase, EC 2.7.2.1
   ADP + Propanoyl phosphate <-> ATP + Propionate  (cytosol)
   Genes: ERR1022299.contigs.RAST.CDS.2411

Oxidative phosphorylation
1. Inorganic Diphosphatase, EC 3.6.1.1
   H2O + Diphosphate -> H+ + 2 phosphate  (cytosol)

Lipoate metabolism
1. RE1944, EC 2.3.1.65
   ATP + Lipoate <-> lipoyl-AMP(1-) + Diphosphate  (cytosol)
   Genes: ERR1022299.contigs.RAST.CDS.2719

ROS detoxification
1. Superoxide Dismutase, EC 1.15.1.1
   2 H+ + 2 superoxide -> Hydrogen peroxide + O2  (cytosol)
   Genes: ERR1022299.contigs.RAST.CDS.567
2. hydrogen peroxide reductase (thioredoxin), EC 1.11.1.7
   Hydrogen peroxide + Reduced thioredoxin -> 2 H2O + Oxidized thioredoxin  (cytosol)
   Genes: ERR1022299.contigs.RAST.CDS.282

Nucleotide sugar metabolism
1. DTDPglucose 4, 6-Dehydratase, EC 4.2.1.46
   dTDP-glucose(2-) -> dTDP-4-dehydro-6-deoxy-alpha-D-glucose(2-) + H2O  (cytosol)
   Genes: ERR1022299.contigs.RAST.CDS.1156

Sulfur metabolism
1. Thioredoxin reductase (EC 1.8.1.9)
   H+ + NADPH + Oxidized thioredoxin <-> NADP+ + Reduced thioredoxin  (cytosol)
   Genes: ERR1022299.contigs.RAST.CDS.284